One subsystem of 1415775.6 (emmamglass/PATHGENN), a genome-scale metabolic model of Clostridium baratii str. Sullivan: 11 reactions and 23 genes.
The model file names no subsystems; reactions are grouped by the subsystem or pathway that their identifiers have in BiGG, VMH, KEGG or MetaCyc, so a group may be only a fragment of its pathway.
Gene identifiers with a prefix, such as spoi:IMCC21906_03046, appear to be sequence matches in KEGG and can belong to other species.

reaction | equation | compartment | EC | gene rule | PMID
Monoacylglycerol Acylhydrolase | Glyceride + H2O <-> Carboxylic acid + H+ + Glycerol | cytosol | 3.1.1.23, 3.1.1.79 | spoi:IMCC21906_03046 or tep:TepRe1_0542 or dth:DICTH_1872 | -
ATP:glycerol 3-phosphotransferase | ATP + Glycerol <-> ADP + H+ + Glycerol-3-phosphate | cytosol | 2.7.1.30 | cbv:U729_582 | -
Sn-Glycerol-3-Phosphate Phosphohydrolase | Glycerol-3-phosphate + H2O -> Glycerol + Phosphate | cytosol | 3.1.3.21 | dca:Desca_2710 | -
Glycerol Hydro-Lyase (3-Hydroxypropanal-Forming) | Glycerol -> 3-Hydroxypropanal + H2O | cytosol | 4.2.1.30 | cbv:U729_93 or cbv:U729_91 or cbv:U729_92 | -
propane-1,3-diol:NAD+ 1-oxidoreductase | 1,3-Propanediol + NAD <-> NADH + H+ + 3-Hydroxypropanal | cytosol | 1.1.1.202 | cbv:U729_86 | -
D-Glyceraldehyde:Nad+ Oxidoreductase | D-Glyceraldehyde + H2O + NAD -> NADH + 2 H+ + Glycerate | cytosol | 1.2.1.3 | cbv:U729_1455 | -
Digalactosyl-diacylglycerol galactohydrolase | 2,3-Di-O-acyl-1-O-(6-O-alpha-D-galactosyl-beta-D-galactosyl)-D- glycerol + H2O <-> MGDG + alpha-D-Galactose | cytosol | 3.2.1.22 | cbv:U729_2414 | -
ATP:1,2-diacylglycerol 3-phosphotransferase | 1,2-Diacyl-sn-glycerol + ATP <-> 1,2-diacyl-sn-glycerol 3-phosphate + ADP + H+ | cytosol | 2.7.1.107 | cbv:U729_35 or ctae:BGI42_12155 or apr:Apre_0330 | -
Phosphatidylglycerol:Membrane-Derived-Oligosaccharide-D-Glucose Glycerophosphotransferase | Phosphatidylglycerol + Diglucosyl-diacylglycerol <-> Glycerophosphoglycoglycerolipid + 1,2-Diacyl-sn-glycerol | cytosol | 2.7.8.20 | cbv:U729_857 or orn:DV701_17895 or cbv:U729_856 or cohn:KCTCHS21_08310 or cbv:U729_1569 | -
UDPglucose:1,2-diacylglycerol 3-D-glucosyltransferase | UDP-glucose + 1,2-Diacyl-sn-glycerol <-> Glcbeta1->3acyl2Gro + UDP | cytosol | 2.4.1.157, 2.4.1.336 | tnr:Thena_0183 or cbv:U729_1610 or ocy:OSSY52_22400 or gvg:HMPREF0421_20434 | -
Diglucosyl diacylglycerol synthase | UDP-glucose + Glcbeta1->3acyl2Gro <-> Diglucosyl-diacylglycerol + UDP | cytosol | 2.4.1.-, 2.4.1.315 | cbv:U729_1610 | -

Genes: dca:Desca_2710, cbv:U729_35, ctae:BGI42_12155, apr:Apre_0330, cbv:U729_857, orn:DV701_17895, cbv:U729_856, cohn:KCTCHS21_08310, cbv:U729_1569, cbv:U729_582, tnr:Thena_0183, cbv:U729_1610, ocy:OSSY52_22400, gvg:HMPREF0421_20434, cbv:U729_93, cbv:U729_91, cbv:U729_92, spoi:IMCC21906_03046, tep:TepRe1_0542, dth:DICTH_1872, cbv:U729_1455, cbv:U729_86, cbv:U729_2414

Subsystem: Glycerolipid metabolism